AGORA2 Escherichia coli P0304816 13: Butanoate metabolism
Organism: Escherichia coli P0304816 13
9 reactions and 8 genes.

reaction | equation | compartment | EC | gene rule | PMID
(S)-3-Hydroxybutanoyl-coa[c] 3-epimerase | (S)-3-hydroxybutanoyl-CoA(4-) ⇌ (R)-3-hydroxybutanoyl-CoA(4-) | cytosol | 5.1.2.3 | ECP030481613_RS12355 or ECP030481613_RS04610 | -
Acetyl-CoA:acetoacetyl-CoA transferase, reversible | Acetoacetyl-CoA + Acetate ⇌ Acetoacetate + Acetyl-CoA | cytosol | 2.8.3.8 | ECP030481613_RS15590 and ECP030481613_RS15590 | -
(R)-3-Hydroxybutanoate:NAD+ oxidoreductase | (R)-3-hydroxybutyrate + NAD+ ⇌ Acetoacetate + H+ + NADH | cytosol | 1.1.1.30 | ECP030481613_RS10565 | -
Acetyl-CoA:butyrate-CoA transferase, reversible | Acetate + Butanoyl-CoA ⇌ Acetyl-CoA + Butyrate | cytosol | 2.8.3.8 | ECP030481613_RS15590 and ECP030481613_RS15590 | -
glutaryl-CoA dehydrogenase | FAD + glutaryl-CoA(5-) + H+ → crotonoyl-CoA(4-) + CO2 + FADH2 | cytosol | 1.3.8.6 | - | -
acyl-CoA dehydrogenase (butanoyl-CoA) | crotonoyl-CoA(4-) + H+ + NADH ⇌ Butanoyl-CoA + NAD+ | cytosol | 1.3.8.1 | ECP030481613_RS22980 | -
malate decarboxylating oxidoreductase (decarboxylating) | D-Malate + NAD+ → CO2 + NADH + Pyruvate | cytosol | 1.1.1.83 | ECP030481613_RS14815 and ECP030481613_RS14815 | -
succinate-semialdehyde dehydrogenase (NAD), reversible | H2O + NAD+ + Succinic semialdehyde ⇌ 2 H+ + NADH + Succinate | cytosol | 1.2.1.16, 1.2.1.24 | ECP030481613_RS16650 | -
succinate-semialdehyde dehydrogenase (NADP), reversible | H2O + NADP+ + Succinic semialdehyde ⇌ 2 H+ + NADPH + Succinate | cytosol | 1.2.1.16 | ECP030481613_RS10940 | -